Porphyrin and chlorophyll metabolism in Francisella tularensis
Subsystem of 263.91 (emmamglass/Bacterial_Pathogens_GENRE_Database), a genome-scale metabolic model of Francisella tularensis. It holds 27 reactions and 28 genes.
The model file names no subsystems; reactions are grouped by the subsystem or pathway that their identifiers have in BiGG, VMH, KEGG or MetaCyc, so a group may be only a fragment of its pathway.
The model names genes by KEGG entries, such as fto:X557_09350. These are probably homologs, not this organism's own genes.

- UroporphyrinogenI + 4 H+ -> CoproporphyrinogenI + 4 CO2 in the cytosol. RXN-10642 (EC 4.1.1.37), encoded by fto:X557_09350.
- Mg-Protoporphyrin IX 13-monomethyl ester + H2O + A <-> 13(1)-Hydroxy-Mg-protoporphyrin IX 13-monomethyl ester + AH2 in the cytosol. rxn11665, encoded by clb:Clo1100_3655 or dti:Desti_0268 or rva:Rvan_2078.
- 13(1)-Hydroxy-Mg-protoporphyrin IX 13-monomethyl ester + A <-> 13(1)-Oxo-Mg-protoporphyrin IX 13-monomethyl ester + AH2 in the cytosol. rxn11666, encoded by clb:Clo1100_3655 or dti:Desti_0268 or rva:Rvan_2078.
- 13(1)-Oxo-Mg-protoporphyrin IX 13-monomethyl ester + A <-> Divinylprotochlorophyllide + AH2 in the cytosol. rxn11667, encoded by clb:Clo1100_3655 or dti:Desti_0268 or rva:Rvan_2078.
- CoproporphyrinogenIII + 3 A <-> Coproporphyrin III + 3 AH2 in the cytosol. rxn11593, encoded by dwd:DSCW_26300 or pph:Ppha_2540.
- Chlorophyllide + Reducedferredoxin + 2 H+ <-> 2-deacetyl-2-vinyl bacteriochlorophyllide a + Oxidizedferredoxin in the cytosol. 3-vinylbacteriochlorophyllide-a:ferredoxin oxidoreductase, encoded by rdp:RD2015_1037.
- 2-devinyl-2-hydroxyethylchlorophyllide a + 2 H+ + Reducedferredoxin <-> 3-Hydroxyethylbacteriochlorophyllide a + Oxidizedferredoxin in the cytosol. 3-hydroxyethylbacteriochlorophyllide-a:ferredoxin oxidoreductase, encoded by rdp:RD2015_1037.
- S-Adenosyl-L-methionine + Cobalt-precorrin 6B <-> Cobalt-precorrin 7 + S-Adenosyl-homocysteine + H+ in the cytosol. rxn07588 (EC 2.1.1.-, 2.1.1.132), encoded by mvn:Mevan_0536.
- Precorrin 5 + H2O + S-Adenosyl-L-methionine <-> Precorrin 6A + S-Adenosyl-homocysteine + Acetate + 2 H+ in the cytosol. Precorrin 5 <=> Precorrin 6X (EC 2.1.1.152), encoded by mbry:B1812_16085.
- Precorrin 3B + S-Adenosyl-L-methionine <-> Precorrin 4 + S-Adenosyl-homocysteine + 2 H+ in the cytosol. S-Adenosyl-L-methionine:precorrin-3B C17-methyltransferase (EC 2.1.1.131), encoded by fva:FV113G1_14560.
- Cobalt-precorrin 3 + S-Adenosyl-L-methionine <-> Cobalt-precorrin 4 + S-Adenosyl-homocysteine + H+ in the cytosol. precorrin-3B C17-methyltransferase (EC 2.1.1.131), encoded by fva:FV113G1_14560.
- Cobalt-precorrin 5B + S-Adenosyl-L-methionine <-> Cobalt-precorrin 6 + S-Adenosyl-homocysteine + H+ in the cytosol. S-Adenosyl-L-Methionine:Cobalt-Precorrin-5B (C1)-Methyltransferase (EC 2.1.1.195), encoded by pth:PTH_0951.
- O2 + 4 H+ + 4 Fe2+ <-> 4 fe3 + 2 H2O in the cytosol. Ferroxidase, Iron Ii:Oxygen Oxidoreductase (EC 1.16.3.1), encoded by ftq:RO31_1691 or opr:Ocepr_1968.
- Co2+ + Sirohydrochlorin <-> Cobalt-precorrin 2 + 2 H+ in the cytosol. Anaerobic Cobalt Chelatase (EC 4.99.1.3), encoded by kal:KALB_1452.
- Mg + Protoporphyrin + H2O + ATP <-> Mg-protoporphyrin IX + ADP + Phosphate + 3 H+ in the cytosol. Magnesium-protoporphyrin IX chelatase (EC 6.6.1.1), encoded by mka:MK0192 or sta:STHERM_c13550.
- UroporphyrinogenIII + 4 H+ -> CoproporphyrinogenIII + 4 CO2 in the cytosol. Uroporphyrinogen Iii Decarboxylase (EC 4.1.1.37), encoded by fto:X557_09350.
- 2 S-Adenosyl-L-methionine + CoproporphyrinogenIII <-> 2 L-Methionine + 2 5'-Deoxyadenosine + 2 CO2 + ProtoporphyrinogenIX in the cytosol. Coproporphyrinogen-Iii:S-Adenosyl-L-Methionine Oxidoreductase(Decarboxylating) (EC 1.3.98.3, 1.3.99.22), encoded by cazo:G3A45_02800.
- 2 ProtoporphyrinogenIX + 3 O2 <-> 6 H2O + 2 Protoporphyrin in the cytosol. Protoporphyrinogen Oxidase (Ppox) (EC 1.3.3.4), encoded by dwd:DSCW_26300 or pph:Ppha_2540.
- Fe2+ + Protoporphyrin <-> Heme + 2 H+ in the cytosol. FCLT (EC 4.99.1.1), encoded by fto:X557_04360.
- H2O + Heme + Farnesyldiphosphate <-> hemeO + PPi + H+ in the cytosol. Heme O Biosynthesis (EC 2.5.1.-), encoded by ftw:FTW_1801.
- O2 + 2 H+ + CoproporphyrinogenIII -> 2 H2O + 2 CO2 + ProtoporphyrinogenIX in the cytosol. Coproporphyrinogen Iii Oxidase (EC 1.3.3.3), encoded by fto:X557_05320 or ftw:FTW_0975.
- L-Glutamyl-tRNA-Glu + NADPH + H+ <-> L-Glutamate1-semialdehyde + tRNA-Glu + NADP in the cytosol. L-Glutamate-Semialdehyde: Nadp+ Oxidoreductase(L-Glutamyl-Trna(Glu)-Forming) (EC 1.2.1.70), encoded by ftl:FTL_1722.
- L-Glutamate1-semialdehyde <-> 5-Aminolevulinate in the cytosol. (S)-4-Amino-5-oxopentanoate 4,5-aminomutase (EC 5.4.3.8), encoded by fto:X557_06655 or nah:F5544_08375.
- 2 5-Aminolevulinate -> Porphobilinogen + 2 H2O + H+ in the cytosol. 5-Aminolevulinate hydro-lyase(adding 5-aminolevulinate and (EC 4.2.1.24), encoded by ftu:FTT_0462.
- H2O + 4 Porphobilinogen -> 4 NH3 + Hydroxymethylbilane in the cytosol. (4-[2-carboxyethyl]-3-[carboxymethyl]pyrrol-2-yl)methyltransferase (hydrolysing) (EC 2.5.1.61, 4.3.1.8), encoded by ftl:FTL_0140.
- Hydroxymethylbilane <-> H2O + UroporphyrinogenIII in the cytosol. Hydroxymethylbilane hydro-lyase(cyclizing) (EC 4.2.1.75), encoded by fto:X557_03495.
- ATP + L-Glutamate + tRNA-Glu <-> PPi + AMP + H+ + L-Glutamyl-tRNA-Glu in the cytosol. Glutamate--Trna Ligase (EC 6.1.1.17, 6.1.1.24), encoded by ftw:FTW_1778.

Genes: mka:MK0192, sta:STHERM_c13550, fto:X557_09350, fto:X557_04360, ftl:FTL_1722, clb:Clo1100_3655, dti:Desti_0268, rva:Rvan_2078, fto:X557_03495, dwd:DSCW_26300, pph:Ppha_2540, rdp:RD2015_1037, ftu:FTT_0462, mvn:Mevan_0536, cazo:G3A45_02800, fto:X557_06655, nah:F5544_08375, mbry:B1812_16085, fto:X557_05320, ftw:FTW_0975, ftw:FTW_1778, ftw:FTW_1801, ftq:RO31_1691, opr:Ocepr_1968, fva:FV113G1_14560, ftl:FTL_0140, pth:PTH_0951, kal:KALB_1452